Transport, extracellular in Enterococcus faecalis B2687 (part 2 of 2)
Subsystem of AGORA2 Enterococcus faecalis B2687, a genome-scale metabolic model of Enterococcus faecalis B2687, version 2.01. It holds 174 reactions and 181 genes.

81. Glycyl-L-phenylalanine transport via ABC system (GLYPHEabc)
   ATP [cytosol] + Glycylphenylalanine [extracellular space] + H2O [cytosol] => ADP [cytosol] + Glycylphenylalanine [cytosol] + H+ [cytosol] + phosphate [cytosol]
   Genes: (SOK_RS04795 or SOK_RS11040) or (SOK_RS11030 or SOK_RS04785) or (SOK_RS11035 or SOK_RS04800) or (SOK_RS19370 or SOK_RS06155 or SOK_RS10560 or SOK_RS04470 or SOK_RS04780 or SOK_RS15365 or SOK_RS11015 or SOK_RS11850 or SOK_RS14055 or SOK_RS07180 or SOK_RS07500 or SOK_RS04665)

82. Glycyl-L-proline transport via ABC system (GLYPROabc)
   ATP [cytosol] + Glycylproline [extracellular space] + H2O [cytosol] => ADP [cytosol] + Glycylproline [cytosol] + H+ [cytosol] + phosphate [cytosol]
   Genes: (SOK_RS11040 or SOK_RS04795) or (SOK_RS11030 or SOK_RS04785) or (SOK_RS11035 or SOK_RS04800) or (SOK_RS11850 or SOK_RS07180 or SOK_RS14055 or SOK_RS04665 or SOK_RS07500 or SOK_RS04780 or SOK_RS15365 or SOK_RS11015 or SOK_RS10560 or SOK_RS06155 or SOK_RS04470 or SOK_RS19370)

83. Glycyl-L-tyrosine transport via ABC system (GLYTYRabc)
   ATP [cytosol] + Glycyl-L-tyrosine [extracellular space] + H2O [cytosol] => ADP [cytosol] + Glycyl-L-tyrosine [cytosol] + H+ [cytosol] + phosphate [cytosol]
   Genes: (SOK_RS04795 or SOK_RS11040) or (SOK_RS11030 or SOK_RS04785) or (SOK_RS04800 or SOK_RS11035) or (SOK_RS14055 or SOK_RS07180 or SOK_RS11850 or SOK_RS04665 or SOK_RS07500 or SOK_RS15365 or SOK_RS04780 or SOK_RS11015 or SOK_RS06155 or SOK_RS10560 or SOK_RS04470 or SOK_RS19370)

84. Glycine Reversible Transport via Proton Symport (GLYt2r)
   Glycine [extracellular space] + H+ [extracellular space] <=> Glycine [cytosol] + H+ [cytosol]
   Genes: 1157389.3.1388_7.peg

85. guanine transport in via proton symport (GUAt2)
   Guanine [extracellular space] + H+ [extracellular space] => Guanine [cytosol] + H+ [cytosol]

86. H2O Transport via Diffusion (H2Ot)
   H2O [extracellular space] <=> H2O [cytosol]

87. Heme transport via ABC system (HEMEti), EC 3.6.3.41
   ATP [cytosol] + H2O [cytosol] + Protoheme [extracellular space] => ADP [cytosol] + H+ [cytosol] + Protoheme [cytosol] + phosphate [cytosol]

88. Mercury (Hg+2) ABC transporter (HG2abc)
   ATP [cytosol] + H2O [cytosol] + Hg2+ [cytosol] => ADP [cytosol] + H+ [cytosol] + Hg2+ [extracellular space] + phosphate [cytosol]
   Genes: SOK_RS10860 or SOK_RS13510 or SOK_RS18910 or SOK_RS10335

89. L-histidine reversible transport via proton symport (HISt2r)
   H+ [extracellular space] + L-histidine [extracellular space] <=> H+ [cytosol] + L-histidine [cytosol]

90. Hydroxymethylpyrimidine transport via ABC (HMPyrABC)
   4-Amino-5-hydroxymethyl-2-methylpyrimidine [extracellular space] + ATP [cytosol] + H2O [cytosol] => 4-Amino-5-hydroxymethyl-2-methylpyrimidine [cytosol] + ADP [cytosol] + H+ [cytosol] + phosphate [cytosol]
   Genes: 1157389.3.2211.peg

91. Hypoxanthine Transport (HYXNt)
   Hypoxanthine [extracellular space] <=> Hypoxanthine [cytosol]
   Genes: SOK_RS20740 or SOK_RS11675

92. L-isoleucine reversible transport via proton symport (ILEt2r)
   H+ [extracellular space] + L-isoleucine [extracellular space] <=> H+ [cytosol] + L-isoleucine [cytosol]
   Genes: SOK_RS06785

93. Lactulose transport via proton symport (LACTLt)
   H+ [extracellular space] + Lactulose [extracellular space] <=> H+ [cytosol] + Lactulose [cytosol]

94. lactose transport via ABC system (import) (LCTSabc)
   ATP [cytosol] + H2O [cytosol] + Lactose [extracellular space] => ADP [cytosol] + H+ [cytosol] + Lactose [cytosol] + phosphate [cytosol]

95. L-leucine reversible transport via proton symport (LEUt2r)
   H+ [extracellular space] + L-leucine [extracellular space] <=> H+ [cytosol] + L-leucine [cytosol]
   Genes: SOK_RS06785

96. L-lysine reversible transport via proton symport (LYSt2r)
   H+ [extracellular space] + L-lysine [extracellular space] <=> H+ [cytosol] + L-lysine [cytosol]
   Genes: 1157389.3.548_25.peg

97. L-Lactate Reversible Transport via Proton Symport (L_LACt2r)
   H+ [extracellular space] + L-lactate [extracellular space] <=> H+ [cytosol] + L-lactate [cytosol]

98. maltohexaose transport via ABC system (MALTHXabc)
   ATP [cytosol] + H2O [cytosol] + Maltohexaose [extracellular space] => ADP [cytosol] + H+ [cytosol] + Maltohexaose [cytosol] + phosphate [cytosol]
   Genes: SOK_RS13240 or SOK_RS13235 or SOK_RS13245

99. Maltotriose transport via ABC system (MALTTRabc), EC 3.6.3
   ATP [cytosol] + H2O [cytosol] + maltotriose [extracellular space] => ADP [cytosol] + H+ [cytosol] + maltotriose [cytosol] + phosphate [cytosol]
   Genes: SOK_RS13245 and SOK_RS13235 and unknown gene and SOK_RS13240

100. maltose transport via ABC system (MALTabc), EC 3.6.3.19
   ATP [cytosol] + H2O [cytosol] + Maltose [extracellular space] => ADP [cytosol] + H+ [cytosol] + Maltose [cytosol] + phosphate [cytosol]
   Genes: (SOK_RS17435 and SOK_RS17425 and SOK_RS17430) or SOK_RS11170 or (SOK_RS13245 and SOK_RS13240 and SOK_RS13235)

101. maltose transport via PEP:Pyr PTS (MALTpts)
   Maltose [extracellular space] + Phosphoenolpyruvate [cytosol] => Maltose 6-phosphate [cytosol] + Pyruvate [cytosol]
   Genes: (SOK_RS11265 or SOK_RS05990) and unknown gene and SOK_RS10110 and (SOK_RS05990 or SOK_RS11265)

102. L-malate reversible transport via proton symport (MALt2r)
   H+ [extracellular space] + L-malate [extracellular space] <=> H+ [cytosol] + L-malate [cytosol]

103. mannose transport via ABC transporter (MANabc)
   ATP [cytosol] + H2O [cytosol] + D-Mannose [extracellular space] => ADP [cytosol] + H+ [cytosol] + D-Mannose [cytosol] + phosphate [cytosol]

104. D-mannose transport via PEP:Pyr PTS (MANpts)
   D-Mannose [extracellular space] + Phosphoenolpyruvate [cytosol] => D-Mannose 6-phosphate [cytosol] + Pyruvate [cytosol]
   Genes: (SOK_RS04415 or SOK_RS16110 or SOK_RS05965 or SOK_RS05270) or ((SOK_RS04420 or SOK_RS05960 or SOK_RS16115 or SOK_RS05265) and (SOK_RS05950 or SOK_RS04425 or SOK_RS08715 or SOK_RS21240 or SOK_RS16120 or SOK_RS05955) and SOK_RS10110 and unknown gene and (SOK_RS05955 or SOK_RS04435 or SOK_RS16125))

105. L-methionyl-L-alanine transport via ABC system (METALAabc)
   ATP [cytosol] + H2O [cytosol] + L-methionyl-L-alanine [extracellular space] => ADP [cytosol] + H+ [cytosol] + L-methionyl-L-alanine [cytosol] + phosphate [cytosol]
   Genes: (SOK_RS04795 or SOK_RS11040) or (SOK_RS11030 or SOK_RS04785) or (SOK_RS11035 or SOK_RS04800) or (SOK_RS19370 or SOK_RS10560 or SOK_RS04470 or SOK_RS06155 or SOK_RS11015 or SOK_RS15365 or SOK_RS04780 or SOK_RS04665 or SOK_RS07500 or SOK_RS14055 or SOK_RS07180 or SOK_RS11850)

106. D-methionine transport via ABC system (METDabc)
   ATP [cytosol] + H2O [cytosol] + D-Methionine [extracellular space] => ADP [cytosol] + H+ [cytosol] + D-Methionine [cytosol] + phosphate [cytosol]
   Genes: unknown gene and (SOK_RS18480 or SOK_RS05195 or SOK_RS16730) and (SOK_RS16735 or SOK_RS18485)

107. L-methionine S-oxide transport via ABC system (METSOX1abc)
   ATP [cytosol] + H2O [cytosol] + L-Methionine Sulfoxide [extracellular space] => ADP [cytosol] + H+ [cytosol] + L-Methionine Sulfoxide [cytosol] + phosphate [cytosol]
   Genes: unknown gene and (SOK_RS18485 or SOK_RS16735) and (SOK_RS16730 or SOK_RS05195 or SOK_RS18480)

108. L-methionine R-oxide transport via ABC system (METSOX2abc)
   ATP [cytosol] + H2O [cytosol] + L-methionine-R-sulfoxide [extracellular space] => ADP [cytosol] + H+ [cytosol] + L-methionine-R-sulfoxide [cytosol] + phosphate [cytosol]
   Genes: unknown gene and (SOK_RS16735 or SOK_RS18485) and (SOK_RS16730 or SOK_RS18480 or SOK_RS05195)

109. L-methionine transport via ABC system (METabc)
   ATP [cytosol] + H2O [cytosol] + L-methionine [extracellular space] => ADP [cytosol] + H+ [cytosol] + L-methionine [cytosol] + phosphate [cytosol]
   Genes: 1157389.3.234_23.peg or 1157389.3.2387_28.peg or 1157389.3.2389_26.peg

110. Menaquinone Secretion/ Uptake (Menaquinone 8) (MK8t)
   Menaquinone 8 [cytosol] <=> Menaquinone 8 [extracellular space]

111. mannitol transport via PEP:Pyr PTS (MNLpts)
   D-Mannitol [extracellular space] + Phosphoenolpyruvate [cytosol] => D-Mannitol 1-phosphate [cytosol] + Pyruvate [cytosol]
   Genes: (SOK_RS08480 or SOK_RS08495) and SOK_RS10110 and (SOK_RS08470 or SOK_RS08490) and (SOK_RS08470 or SOK_RS08490) and unknown gene

112. manganese transport via ABC system (MNabc), EC 3.6.3.35
   ATP [cytosol] + H2O [cytosol] + Mn2+ [extracellular space] => ADP [cytosol] + H+ [cytosol] + Mn2+ [cytosol] + phosphate [cytosol]
   Genes: (SOK_RS16710 or SOK_RS09465) and (SOK_RS16705 or SOK_RS09460) and unknown gene and (SOK_RS16700 or SOK_RS09455)

113. manganese transport in via proton symport (MNt2)
   H+ [extracellular space] + Mn2+ [extracellular space] => H+ [cytosol] + Mn2+ [cytosol]
   Genes: SOK_RS11835 or SOK_RS15875

114. Menaquinone 7 secretion (MQN7te)
   Menaquinone 7 [cytosol] => Menaquinone 7 [extracellular space]

115. Transport of Thf, Extracellular (MTHFTe)
   5-Methyltetrahydrofolate [cytosol] => 5-Methyltetrahydrofolate [extracellular space]

116. Nicotinic acid transport in via ABC transporter (NACabc)
   ATP [cytosol] + H2O [cytosol] + Nicotinate [extracellular space] => ADP [cytosol] + H+ [cytosol] + Nicotinate [cytosol] + phosphate [cytosol]
   Genes: 1157389.3.1229.peg

117. Sodium Proton Antiporter (H:Na Is 1:1) (NAt3_1)
   H+ [extracellular space] + Sodium [cytosol] <=> H+ [cytosol] + Sodium [extracellular space]
   Genes: (SOK_RS14340 or SOK_RS07940) or ((SOK_RS07940 or SOK_RS14340) and unknown gene)

118. Transport of Ammonium ion (NH4tb), EC 3.2.1.18
   Ammonium [extracellular space] <=> Ammonium [cytosol]

119. NMN permease (NMNP)
   NMN [extracellular space] => NMN [cytosol]
   Genes: 1157389.3.1041_8.peg

120. O2 transport in via diffusion (O2t5i)
   O2 [extracellular space] => O2 [cytosol]

121. Lead (Pb+2) ABC transporter (PBt)
   ATP [cytosol] + H2O [cytosol] + Lead [cytosol] => ADP [cytosol] + H+ [cytosol] + Lead [extracellular space] + phosphate [cytosol]
   Genes: SOK_RS18910 or SOK_RS10335 or SOK_RS13510 or SOK_RS10860

122. phosphate transport via ABC system (PIabc), EC 3.6.3.27
   ATP [cytosol] + H2O [cytosol] + phosphate [extracellular space] => ADP [cytosol] + H+ [cytosol] + 2 phosphate [cytosol]
   Genes: (SOK_RS15215 or SOK_RS14955) and (SOK_RS15195 or SOK_RS15200) and SOK_RS15210 and SOK_RS15205

123. Transport of Orthophosphate (PIt6b), EC 3.2.1.18
   H+ [extracellular space] + phosphate [extracellular space] <=> H+ [cytosol] + phosphate [cytosol]
   Genes: SOK_RS18225

124. Pantothenate transport via ECF transporter (PNTOabc)
   ATP [cytosol] + H2O [cytosol] + (R)-Pantothenate [extracellular space] => ADP [cytosol] + H+ [cytosol] + phosphate [cytosol] + (R)-Pantothenate [cytosol]

125. Diphosphate export via proton symport (PPIt2e)
   H+ [cytosol] + Diphosphate [cytosol] => H+ [extracellular space] + Diphosphate [extracellular space]
   Genes: SOK_RS18225

126. L-proline transport via ABC system (PROabc)
   ATP [cytosol] + H2O [cytosol] + L-proline [extracellular space] => ADP [cytosol] + H+ [cytosol] + phosphate [cytosol] + L-proline [cytosol]
   Genes: SOK_RS09930 or SOK_RS09935

127. Putrescine-ABC transport (PTRCabc), EC 3.6.3.31
   ATP [cytosol] + H2O [cytosol] + Putrescine [extracellular space] => ADP [cytosol] + H+ [cytosol] + phosphate [cytosol] + Putrescine [cytosol]
   Genes: (SOK_RS19025 or SOK_RS12620) and unknown gene and (SOK_RS12630 or SOK_RS19020) and (SOK_RS12615 or SOK_RS19030) and unknown genes and (SOK_RS12625 or SOK_RS19035)

128. Pyridoxamine transport via ECF transporter (PYDAMabc)
   ATP [cytosol] + H2O [cytosol] + Pyridoxamine [extracellular space] => ADP [cytosol] + H+ [cytosol] + phosphate [cytosol] + Pyridoxamine [cytosol]

129. Pyridoxine transport via ECF transporter (PYDXNabc)
   ATP [cytosol] + H2O [cytosol] + Pyridoxine [extracellular space] => ADP [cytosol] + H+ [cytosol] + phosphate [cytosol] + Pyridoxine [cytosol]

130. Pyridoxal transport via ECF transporter (PYDXabc)
   ATP [cytosol] + H2O [cytosol] + Pyridoxal [extracellular space] => ADP [cytosol] + H+ [cytosol] + phosphate [cytosol] + Pyridoxal [cytosol]

131. Ubiquinone-8 uptake via ABC transporter (Q8abc)
   ATP [cytosol] + H2O [cytosol] + Ubiquinone-8 [extracellular space] => ADP [cytosol] + H+ [cytosol] + phosphate [cytosol] + Ubiquinone-8 [cytosol]

132. beta-glucuronidase reaction product export R406 (R406te)
   R406 [cytosol] => R406 [extracellular space]

133. R788 (Fostamatinib) transport in via proton symport (R788t2)
   H+ [extracellular space] + R788 (Fostamatinib) [extracellular space] => H+ [cytosol] + R788 (Fostamatinib) [cytosol]

134. riboflavin transport in via proton symport (RIBFLVt2)
   H+ [extracellular space] + Riboflavin [extracellular space] => H+ [cytosol] + Riboflavin [cytosol]
   Genes: SOK_RS14180

135. Postulated Transport Reaction (r1106)
   Riboflavin [extracellular space] <=> Riboflavin [cytosol]
   Genes: 1157389.3.1647.peg

136. salicin transport via PEP:Pyr PTS (SALCpts)
   Phosphoenolpyruvate [cytosol] + Salicin [extracellular space] => Pyruvate [cytosol] + Salicin 6-phosphate [cytosol]
   Genes: (SOK_RS18790 or SOK_RS14495 or SOK_RS07820) and (SOK_RS18790 or SOK_RS14495 or SOK_RS07820) and SOK_RS10110 and unknown gene and (SOK_RS18790 or SOK_RS14495 or SOK_RS07820)

137. D sorbitol transport via PEPPyr PTS (SBTpts)
   Phosphoenolpyruvate [cytosol] + D-glucitol [extracellular space] => Pyruvate [cytosol] + D-Sorbitol 6-phosphate [cytosol]
   Genes: SOK_RS05730 and SOK_RS10110 and SOK_RS05725 and unknown gene and SOK_RS05720

138. L-serine reversible transport via proton symport (SERt2r)
   H+ [extracellular space] + L-serine [extracellular space] <=> H+ [cytosol] + L-serine [cytosol]

139. sulfate transport in via proton symport (SO4t2)
   H+ [extracellular space] + sulfate [extracellular space] <=> H+ [cytosol] + sulfate [cytosol]
   Genes: SOK_RS11085 or SOK_RS04295

140. spermidine transport via ABC system (SPMDabc), EC 3.6.3.31
   ATP [cytosol] + H2O [cytosol] + Spermidine [extracellular space] => ADP [cytosol] + H+ [cytosol] + phosphate [cytosol] + Spermidine [cytosol]
   Genes: (SOK_RS19030 or SOK_RS12615) and unknown gene and (SOK_RS19025 or SOK_RS12620) and (SOK_RS19020 or SOK_RS12630) and unknown genes and (SOK_RS12625 or SOK_RS19035)

141. succinate transport via proton symport (SUCCt2r)
   H+ [extracellular space] + Succinate [extracellular space] <=> H+ [cytosol] + Succinate [cytosol]

142. sucrose transport via PEP:Pyr PTS (SUCpts), EC 2.7.1.69
   Phosphoenolpyruvate [cytosol] + Sucrose [extracellular space] => Pyruvate [cytosol] + Sucrose 6-phosphate [cytosol]
   Genes: SOK_RS10110 and (SOK_RS18190 or SOK_RS14465 or SOK_RS09315) and (SOK_RS09315 or SOK_RS18190 or SOK_RS14465) and unknown gene

143. Tetrahydrofolate secretion (THFte)
   5,6,7,8-Tetrahydrofolate [cytosol] => 5,6,7,8-Tetrahydrofolate [extracellular space]

144. thiamine transport via ABC system (THMabc)
   ATP [cytosol] + H2O [cytosol] + Thiamin [extracellular space] => ADP [cytosol] + H+ [cytosol] + phosphate [cytosol] + Thiamin [cytosol]
   Genes: 1157389.3.98.peg

145. Thiamine Transport in via Proton Antiport (THMt3)
   H+ [cytosol] + Thiamin [extracellular space] <=> H+ [extracellular space] + Thiamin [cytosol]
   Genes: SOK_RS05540

146. L-threonine reversible transport via proton symport (THRt2r)
   H+ [extracellular space] + L-threonine [extracellular space] <=> H+ [cytosol] + L-threonine [cytosol]

147. Trimethylamine N-oxide transport via proton symport, reversible (TMAOt2r)
   H+ [extracellular space] + Trimethylamine N-oxide [extracellular space] <=> H+ [cytosol] + Trimethylamine N-oxide [cytosol]

148. Trimethylamine transport via proton symport, reversible (TMAt2r)
   H+ [extracellular space] + trimethylamine [extracellular space] <=> H+ [cytosol] + trimethylamine [cytosol]

149. trehalose transport via PEP:Pyr PTS (TREpts), EC 2.7.1.69
   Phosphoenolpyruvate [cytosol] + Trehalose [extracellular space] => Pyruvate [cytosol] + alpha,alpha-Trehalose 6-phosphate [cytosol]
   Genes: SOK_RS17385 and SOK_RS10110 and SOK_RS17385 and unknown gene

150. L-tryptophan reversible transport via proton symport (TRPt2r)
   H+ [extracellular space] + L-tryptophan [extracellular space] <=> H+ [cytosol] + L-tryptophan [cytosol]

151. Tyramine transport in via proton symport reversible (TYMt2r)
   H+ [extracellular space] + Tyramine [extracellular space] <=> H+ [cytosol] + Tyramine [cytosol]

152. L-tyrosine reversible transport via proton symport (TYRt2r)
   H+ [extracellular space] + L-tyrosine [extracellular space] <=> H+ [cytosol] + L-tyrosine [cytosol]
   Genes: 1157389.3.940.peg

153. uracil transport in via proton symport (URAt2)
   H+ [extracellular space] + uracil [extracellular space] => H+ [cytosol] + uracil [cytosol]
   Genes: SOK_RS05540 or SOK_RS15030

154. L-valine reversible transport via proton symport (VALt2r)
   H+ [extracellular space] + L-valine [extracellular space] <=> H+ [cytosol] + L-valine [cytosol]
   Genes: SOK_RS06785

155. xanthine transport in via proton symport (XANt2)
   H+ [extracellular space] + Xanthine [extracellular space] => H+ [cytosol] + Xanthine [cytosol]
   Genes: 1157389.3.2534.peg

156. zinc transport via ABC system (ZNabc), EC 3.6.3.5
   ATP [cytosol] + H2O [cytosol] + Zinc [extracellular space] => ADP [cytosol] + H+ [cytosol] + phosphate [cytosol] + Zinc [cytosol]
   Genes: SOK_RS06130 and SOK_RS06125 and SOK_RS06135

157. Major Facilitator (Mfs) Tcdb:2.A.18.6.3 (r1144)
   L-glutamate [extracellular space] + Sodium [extracellular space] => L-glutamate [cytosol] + Sodium [cytosol]
   Genes: SOK_RS08380

158. Major Facilitator(MFS) TCDB:2.A.1.14.6 (r2137)
   Chloride [extracellular space] <=> Chloride [cytosol]
   Genes: SOK_RS04310

159. 7-Aminoclonazepam transport, reversible, hypothetical reaction (t7ACZP)
   7-Aminoclonazepam [extracellular space] <=> 7-Aminoclonazepam [cytosol]

160. 7-Amino Nitrozepam transport, reversible, hypothetical reaction (tANZP)
   7-Amino Nitrozepam [extracellular space] <=> 7-Amino Nitrozepam [cytosol]

161. Chloramphenicol transport, reversible, hypothetical reaction (tCAP)
   Chloramphenicol [extracellular space] <=> Chloramphenicol [cytosol]

162. Clonazepam transport, reversible, hypothetical reaction (tCZP)
   Clonazepam [extracellular space] <=> Clonazepam [cytosol]

163. Nitrosochloramphenicol transport, reversible, hypothetical reaction (tNCAP)
   Nitrosochloramphenicol [extracellular space] <=> Nitrosochloramphenicol [cytosol]

164. Nitrazepam transport, reversible, hypothetical reaction (tNZP)
   Nitrazepam, Benzalin, Neozepam [extracellular space] <=> Nitrazepam, Benzalin, Neozepam [cytosol]

165. Copper transport via ABC system (Cuabc), EC 3.6.3.4
   ATP [cytosol] + Cu2+ [extracellular space] + H2O [cytosol] => ADP [cytosol] + Cu2+ [cytosol] + H+ [cytosol] + phosphate [cytosol]
   Genes: SOK_RS13510 or SOK_RS18910 or SOK_RS10335 or SOK_RS07950 or SOK_RS10860

166. Copper export via ATPase (Cut1), EC 3.6.3, 3.6.3.4
   ATP [cytosol] + Cu2+ [cytosol] + H2O [cytosol] => ADP [cytosol] + Cu2+ [extracellular space] + H+ [cytosol] + phosphate [cytosol]
   Genes: SOK_RS18910 or SOK_RS10335 or SOK_RS13510 or SOK_RS10860 or SOK_RS07950

167. H+/K+ Gastric/Non-Gastric P-ATPase And ABC ATPase (HKt), EC 3.6.3.10, 3.6.3.12
   ATP [cytosol] + H2O [cytosol] + potassium [extracellular space] => ADP [cytosol] + H+ [extracellular space] + potassium [cytosol] + phosphate [cytosol]
   Genes: SOK_RS09410 or SOK_RS09405 or SOK_RS09415

168. potassium transport via uniport reversible (facilitated diffusion) (Kt1r)
   potassium [extracellular space] <=> potassium [cytosol]

169. potassium proton antiporter irreversible (Kt3)
   H+ [extracellular space] + potassium [cytosol] => H+ [cytosol] + potassium [extracellular space]
   Genes: SOK_RS07935 or SOK_RS20270

170. ammonium transport out via K+ antiport (NH4t4)
   potassium [cytosol] + Ammonium [extracellular space] => potassium [extracellular space] + Ammonium [cytosol]
   Genes: SOK_RS09305

171. magnesium transport via ABC system (MG2abc), EC 3.6.3.2
   ATP [cytosol] + H2O [cytosol] + magnesium [extracellular space] => ADP [cytosol] + H+ [cytosol] + magnesium [cytosol] + phosphate [cytosol]

172. magnesium transport in/out via permease (no H+) (MGt5)
   magnesium [cytosol] <=> magnesium [extracellular space]
   Genes: SOK_RS11400

173. D-ribose transport out via ABC system (RIBABCte)
   ATP [cytosol] + H2O [cytosol] + D-ribose [cytosol] => ADP [cytosol] + H+ [cytosol] + phosphate [cytosol] + D-ribose [extracellular space]
   Genes: unknown genes and SOK_RS04090 and unknown gene

174. D-ribose transport via ABC system (RIBabc), EC 3.6.3.17
   ATP [cytosol] + H2O [cytosol] + D-ribose [extracellular space] => ADP [cytosol] + H+ [cytosol] + phosphate [cytosol] + D-ribose [cytosol]
   Genes: (unknown gene and SOK_RS04090 and unknown genes or SOK_RS04085